Omega-3 fatty acid metabolism in Homo sapiens
Subsystem of blankName (saracardoso/Metabolic_Models), a genome-scale metabolic model of Homo sapiens. It holds 75 reactions and 53 genes.

1. MAR02472, EC 1.14.19.-
   H+ + linolenoyl-CoA + NADPH + O2 → (6Z,9Z,12Z,15Z)-octadecatetraenoyl-CoA + 2 H2O + NADP+  (cytosol)
   Genes: FADS2 or FADS1 or FADS3 Closed in the default model.

2. MAR02475, EC 2.3.1.199
   (6Z,9Z,12Z,15Z)-octadecatetraenoyl-CoA + H+ + malonyl-CoA → 3-keto-eicosa-8,11,14,17-all-cis-tetraenoyl-CoA + CO2 + CoA  (cytosol)
   Genes: ELOVL5 or ELOVL1 or ELOVL4 or ELOVL3 or ELOVL7 or ELOVL6 or ELOVL2
   Evidence: PMID 10970790, 10970790
   MetaNetX MNXR103792

3. MAR02478, EC 1.1.1.330
   3-keto-eicosa-8,11,14,17-all-cis-tetraenoyl-CoA + H+ + NADPH → 3(S)-hydroxy-all-cis-8,11,14,17-eicosatetraenoyl-CoA + NADP+  (cytosol)
   Genes: HSD17B12
   Evidence: PMID 10970790, 10970790
   MetaNetX MNXR103794

4. MAR02480, EC 4.2.1.134
   3(S)-hydroxy-all-cis-8,11,14,17-eicosatetraenoyl-CoA → eicosa-(2E,8Z,11Z,14Z,17Z)-pentaenoyl-CoA + H2O  (cytosol)
   Genes: HACD3 or HIGD2A or HACD1 or HACD4 or HACD2
   Evidence: PMID 10970790, 10970790
   MetaNetX MNXR103795

5. MAR02482, EC 1.3.1.93
   eicosa-(2E,8Z,11Z,14Z,17Z)-pentaenoyl-CoA + H+ + NADPH → (8Z,11Z,14Z,17Z)-eicosatetraenoyl-CoA + NADP+  (cytosol)
   Genes: TECR or TECRL
   Evidence: PMID 10970790, 10970790
   MetaNetX MNXR103790

6. MAR02484, EC 1.14.19.-
   (8Z,11Z,14Z,17Z)-eicosatetraenoyl-CoA + H+ + NADPH + O2 → (5Z,8Z,11Z,14Z,17Z)-eicosapentaenoyl-CoA + 2 H2O + NADP+  (cytosol)
   Genes: FADS2 or FADS1 or FADS3 Closed in the default model.

7. MAR02486, EC 2.3.1.199
   (5Z,8Z,11Z,14Z,17Z)-eicosapentaenoyl-CoA + H+ + malonyl-CoA → 3-oxo-docosa-7,10,13,16,19-all-cis-pentaenoyl-CoA + CO2 + CoA  (cytosol)
   Genes: ELOVL5 or ELOVL1 or ELOVL4 or ELOVL3 or ELOVL7 or ELOVL6 or ELOVL2
   Evidence: PMID 10970790, 10970790
   MetaNetX MNXR103797

8. MAR02489, EC 1.1.1.330
   3-oxo-docosa-7,10,13,16,19-all-cis-pentaenoyl-CoA + H+ + NADPH → 3(S)-hydroxy-docosa-7,10,13,16,19-all-cis-pentaenoyl-CoA + NADP+  (cytosol)
   Genes: HSD17B12
   Evidence: PMID 10970790, 10970790
   MetaNetX MNXR103798

9. MAR02491, EC 4.2.1.134
   3(S)-hydroxy-docosa-7,10,13,16,19-all-cis-pentaenoyl-CoA → 2-trans-7,10,13,16,19-all-cis-docosahexaenoyl-CoA + H2O  (cytosol)
   Genes: HACD3 or HIGD2A or HACD1 or HACD4 or HACD2
   Evidence: PMID 10970790, 10970790
   MetaNetX MNXR103799

10. MAR02493, EC 1.3.1.93
   2-trans-7,10,13,16,19-all-cis-docosahexaenoyl-CoA + H+ + NADPH → (7Z,10Z,13Z,16Z,19Z)-docosapentaenoyl-CoA + NADP+  (cytosol)
   Genes: TECR or TECRL
   Evidence: PMID 10970790, 10970790
   MetaNetX MNXR103796

11. MAR02495
   (7Z,10Z,13Z,16Z,19Z)-docosapentaenoyl-CoA + H+ + NADPH + O2 → (4Z,7Z,10Z,13Z,16Z,19Z)-docosahexaenoyl-CoA + 2 H2O + NADP+  (cytosol) Closed in the default model.

12. MAR02497, EC 2.3.1.199
   (7Z,10Z,13Z,16Z,19Z)-docosapentaenoyl-CoA + H+ + malonyl-CoA → 3-oxo-tetracosa-9,12,15,18,21-all-cis-pentaenoyl-CoA + CO2 + CoA  (cytosol)
   Genes: ELOVL5 or ELOVL1 or ELOVL4 or ELOVL3 or ELOVL7 or ELOVL6 or ELOVL2
   Evidence: PMID 10970790, 10970790
   MetaNetX MNXR103801 Closed in the default model.

13. MAR02499, EC 1.1.1.330
   3-oxo-tetracosa-9,12,15,18,21-all-cis-pentaenoyl-CoA + H+ + NADPH → 3(S)-hydroxy-tetracosa-9,12,15,18,21-all-cis-pentaenoyl-CoA + NADP+  (cytosol)
   Genes: HSD17B12
   Evidence: PMID 10970790, 10970790
   MetaNetX MNXR103802

14. MAR02501, EC 4.2.1.134
   3(S)-hydroxy-tetracosa-9,12,15,18,21-all-cis-pentaenoyl-CoA → 2-trans-9,12,15,18,21-all-cis-tetracosahexaenoyl-CoA + H2O  (cytosol)
   Genes: HACD3 or HIGD2A or HACD1 or HACD4 or HACD2
   Evidence: PMID 10970790, 10970790
   MetaNetX MNXR103803

15. MAR02503, EC 1.3.1.93
   2-trans-9,12,15,18,21-all-cis-tetracosahexaenoyl-CoA + H+ + NADPH → (9Z,12Z,15Z,18Z,21Z)-tetracosapentaenoyl-CoA + NADP+  (cytosol)
   Genes: TECR or TECRL
   Evidence: PMID 10970790, 10970790
   MetaNetX MNXR103800

16. MAR02505, EC 1.14.19.3
   (9Z,12Z,15Z,18Z,21Z)-tetracosapentaenoyl-CoA + H+ + NADH + O2 → (6Z,9Z,12Z,15Z,18Z,21Z)-tetracosahexaenoyl-CoA + 2 H2O + NAD+  (cytosol)
   Genes: FADS2 or FADS1 or FADS3 Closed in the default model.

17. MAR02515, EC 2.3.1.199
   (8Z,11Z,14Z,17Z)-eicosatetraenoyl-CoA + H+ + malonyl-CoA → 3-oxo-docosa-10,13,16,19-all-cis-tetraenoyl-CoA + CO2 + CoA  (cytosol)
   Genes: ELOVL5 or ELOVL1 or ELOVL4 or ELOVL3 or ELOVL7 or ELOVL6 or ELOVL2
   Evidence: PMID 10970790, 10970790
   MetaNetX MNXR103821

18. MAR02516, EC 1.1.1.330
   3-oxo-docosa-10,13,16,19-all-cis-tetraenoyl-CoA + H+ + NADPH → 3(S)-hydroxy-docosa-10,13,16,19-all-cis-tetraenoyl-CoA + NADP+  (cytosol)
   Genes: HSD17B12
   Evidence: PMID 10970790, 10970790
   MetaNetX MNXR103822

19. MAR02518, EC 4.2.1.134
   3(S)-hydroxy-docosa-10,13,16,19-all-cis-tetraenoyl-CoA → H2O + trans,cis,cis,cis,cis-2,10,13,16,19-docosapentaenoyl-CoA  (cytosol)
   Genes: HACD3 or HIGD2A or HACD1 or HACD4 or HACD2
   Evidence: PMID 10970790, 10970790
   MetaNetX MNXR103823

20. MAR02520, EC 1.3.1.93
   H+ + NADPH + trans,cis,cis,cis,cis-2,10,13,16,19-docosapentaenoyl-CoA → 10,13,16,19-docosatetraenoyl-CoA + NADP+  (cytosol)
   Genes: TECR or TECRL
   Evidence: PMID 10970790, 10970790
   MetaNetX MNXR103820

21. MAR02522, EC 2.3.1.199
   10,13,16,19-docosatetraenoyl-CoA + H+ + malonyl-CoA → 3-oxo-tetracosa-12,15,18,21-all-cis-tetraenoyl-CoA + CO2 + CoA  (cytosol)
   Genes: ELOVL5 or ELOVL1 or ELOVL4 or ELOVL3 or ELOVL7 or ELOVL6 or ELOVL2
   Evidence: PMID 10970790, 10970790
   MetaNetX MNXR103825

22. MAR02524, EC 1.1.1.330
   3-oxo-tetracosa-12,15,18,21-all-cis-tetraenoyl-CoA + H+ + NADPH → 3(S)-hydroxy-tetracosa-12,15,18,21-all-cis-tetraenoyl-CoA + NADP+  (cytosol)
   Genes: HSD17B12
   Evidence: PMID 10970790, 10970790
   MetaNetX MNXR103826

23. MAR02526, EC 4.2.1.134
   3(S)-hydroxy-tetracosa-12,15,18,21-all-cis-tetraenoyl-CoA → H2O + trans,cis,cis,cis,cis-2,12,15,18,21-tetracosapentaenoyl-CoA  (cytosol)
   Genes: HACD3 or HIGD2A or HACD1 or HACD4 or HACD2
   Evidence: PMID 10970790, 10970790
   MetaNetX MNXR103827

24. MAR02528, EC 1.3.1.93
   H+ + NADPH + trans,cis,cis,cis,cis-2,12,15,18,21-tetracosapentaenoyl-CoA → 12,15,18,21-tetracosatetraenoyl-CoA + NADP+  (cytosol)
   Genes: TECR or TECRL
   Evidence: PMID 10970790, 10970790
   MetaNetX MNXR103824

25. MAR02510, EC 1.3.3.6
   (6Z,9Z,12Z,15Z,18Z,21Z)-tetracosahexaenoyl-CoA + O2 → delta2-THA-CoA + H2O2  (peroxisome)
   Genes: ACOX3 or ACOX1
   Evidence: PMID 11734209, 11734209

26. MAR02511, EC 4.2.1.17
   delta2-THA-CoA + H2O → 3-hydroxy-THA-CoA  (peroxisome)
   Genes: HADHA and EHHADH and ECI1 and ECI2
   Evidence: PMID 11734209, 11734209

27. MAR02512, EC 1.1.1.35, 1.1.1.211
   3-hydroxy-THA-CoA + NAD+ → 3-keto-THA-CoA + H+ + NADH  (peroxisome)
   Genes: ACAA1 and EHHADH and HSD17B4
   Evidence: PMID 11734209, 11734209

28. MAR02513, EC 2.3.1.16
   3-keto-THA-CoA + CoA → (4Z,7Z,10Z,13Z,16Z,19Z)-docosahexaenoyl-CoA + acetyl-CoA  (peroxisome)
   Genes: ACAA1 and MYO5B
   Evidence: PMID 11734209, 11734209
   KEGG R07937

29. MAR02530, EC 2.3.1.199
   H+ + linolenoyl-CoA + malonyl-CoA → 3-oxoeicosa-cis,cis,cis-11,14,17-trienoyl-CoA + CO2 + CoA  (cytosol)
   Genes: ELOVL5 or ELOVL1 or ELOVL4 or ELOVL3 or ELOVL7 or ELOVL6 or ELOVL2
   Evidence: PMID 10970790, 10970790
   MetaNetX MNXR103812

30. MAR02533, EC 1.1.1.330
   3-oxoeicosa-cis,cis,cis-11,14,17-trienoyl-CoA + H+ + NADPH → (3S)-hydroxy-eicosa-cis,cis,cis-11,14,17-trienoyl-CoA + NADP+  (cytosol)
   Genes: HSD17B12
   Evidence: PMID 10970790, 10970790
   MetaNetX MNXR103813

31. MAR02535, EC 4.2.1.134
   (3S)-hydroxy-eicosa-cis,cis,cis-11,14,17-trienoyl-CoA → H2O + trans,cis,cis,cis-2,11,14,17-eicosatetraenoyl-CoA  (cytosol)
   Genes: HACD3 or HIGD2A or HACD1 or HACD4 or HACD2
   Evidence: PMID 10970790, 10970790
   MetaNetX MNXR103814

32. MAR02537, EC 1.3.1.93
   H+ + NADPH + trans,cis,cis,cis-2,11,14,17-eicosatetraenoyl-CoA → (11Z,14Z,17Z)-eicosatrienoyl-CoA + NADP+  (cytosol)
   Genes: TECR or TECRL
   Evidence: PMID 10970790, 10970790
   MetaNetX MNXR103815

33. MAR02540, EC 2.3.1.199
   (11Z,14Z,17Z)-eicosatrienoyl-CoA + H+ + malonyl-CoA → 3-oxo-docosa-13,16,19-all-cis-trienoyl-CoA + CO2 + CoA  (cytosol)
   Genes: ELOVL5 or ELOVL1 or ELOVL4 or ELOVL3 or ELOVL7 or ELOVL6 or ELOVL2
   Evidence: PMID 10970790, 10970790
   MetaNetX MNXR103821

34. MAR02541, EC 1.1.1.330
   3-oxo-docosa-13,16,19-all-cis-trienoyl-CoA + H+ + NADPH → 3(S)-hydroxy-docosa-13,16,19-all-cis-trienoyl-CoA + NADP+  (cytosol)
   Genes: HSD17B12
   Evidence: PMID 10970790, 10970790
   MetaNetX MNXR103822

35. MAR02542, EC 4.2.1.134
   3(S)-hydroxy-docosa-13,16,19-all-cis-trienoyl-CoA → H2O + trans,cis,cis,cis-2,13,16,19-docosatetraenoyl-CoA  (cytosol)
   Genes: HACD3 or HIGD2A or HACD1 or HACD4 or HACD2
   Evidence: PMID 10970790, 10970790
   MetaNetX MNXR103823

36. MAR02543, EC 1.3.1.93
   H+ + NADPH + trans,cis,cis,cis-2,13,16,19-docosatetraenoyl-CoA → 13,16,19-docosatrienoyl-CoA + NADP+  (cytosol)
   Genes: TECR or TECRL
   Evidence: PMID 10970790, 10970790
   MetaNetX MNXR103820

37. MAR02544, EC 1.13.11.34
   EPA + O2 → 5(S)-HpEPE  (cytosol)
   Genes: ALOX5
   Evidence: PMID 10617998
   MetaNetX MNXR103921

38. MAR02545
   5(S)-HEPE + H2O ⇌ 5(S)-HpEPE + 2 H+  (cytosol)
   Evidence: PMID 6330066
   MetaNetX MNXR103927

39. MAR02549
   5(S)-HpEPE ⇌ H2O + leukotriene A5  (cytosol)
   Evidence: PMID 8847485
   MetaNetX MNXR103922

40. MAR02550
   H2O + leukotriene A5 → 5,12-dihydroxy-(6E)-LTB5  (cytosol)
   Evidence: PMID 8847485
   MetaNetX MNXR103926

41. MAR02551, EC 3.3.2.6
   H2O + leukotriene A5 ⇌ leukotriene B5  (cytosol)
   Genes: LTA4H
   Evidence: PMID 6330066, 6096400
   MetaNetX MNXR103925

42. MAR02553, EC 1.14.13.30
   H+ + leukotriene B5 + NADPH + O2 → 20-hydroxy-LTB5 + H2O + NADP+  (cytosol)
   Genes: CYP4F11 or CYP4F22 or CYP4F2 or CYP4F8 or CYP4F3
   Evidence: PMID 8847485
   MetaNetX MNXR103937

43. MAR02552, EC 4.4.1.20
   GSH + leukotriene A5 ⇌ leukotriene C5  (cytosol)
   Genes: LTC4S
   Evidence: PMID 6096400, 6330066
   MetaNetX MNXR103929

44. MAR02556, EC 2.3.2.2
   H2O + leukotriene C5 ⇌ glutamate + leukotriene D5  (cytosol)
   Genes: GGT5 or GGT1 or GGTLC2 or GGT7 or GGT2P or GGT6 or GGTLC3
   Evidence: PMID 6096400, 6330066
   MetaNetX MNXR103928

45. MAR02546, EC 1.1.1.184
   5(S)-HEPE + NADP+ ⇌ 5-oxo-EPE + H+ + NADPH  (cytosol)
   Genes: DHRS4 or CBR1 or CBR3
   Evidence: PMID 8847485
   MetaNetX MNXR103935

46. MAR02548, EC 1.1.1.184
   5(S)-HEPE + NADP+ ⇌ 5-oxo-EPE + H+ + NADPH  (peroxisome)
   Genes: DHRS4 or CBR1 or CBR3
   Evidence: PMID 8847485
   MetaNetX MNXR103935

47. MAR02555, EC 1.14.13.30
   H+ + leukotriene B5 + NADPH + O2 → 20-hydroxy-LTB5 + H2O + NADP+  (endoplasmic reticulum)
   Genes: CYP4F11 or CYP4F22 or CYP4F2 or CYP4F8 or CYP4F3
   Evidence: PMID 8847485
   MetaNetX MNXR103937

48. MAR02557, EC 1.14.99.1
   EPA + O2 → 15(R)-HpEPE  (cytosol)
   Genes: PTGS2 or PTGS1
   Evidence: PMID 11034610
   MetaNetX MNXR103923

49. MAR02558
   15(R)-HpEPE → 15(S)-HpEPE  (cytosol) Closed in the default model.

50. MAR02560
   15(R)-HEPE + H2O ⇌ 15(R)-HpEPE + 2 H+  (cytosol)

51. MAR02559
   15(S)-HEPE + H2O → 15(S)-HpEPE + 2 H+  (cytosol)
   Evidence: PMID 11034610
   MetaNetX MNXR103924 Closed in the default model.

52. MAR02561, EC 1.13.11.34
   15(R)-HEPE + O2 → 5(S),6(S)-epoxy-15(R)-HEPE + H2O  (cytosol)
   Genes: ALOX5
   MetaNetX MNXR103931

53. MAR02562, EC 3.3.2.9, 3.3.2.10
   5(S),6(S)-epoxy-15(R)-HEPE + H2O → 15-epi-lipoxin B5  (cytosol)
   Genes: EPHX2 or EPHX1
   Evidence: PMID 11034610
   MetaNetX MNXR103933

54. MAR02563, EC 3.3.2.9, 3.3.2.10
   5(S),6(S)-epoxy-15(R)-HEPE + H2O → 15-epi-lipoxin A5  (cytosol)
   Genes: EPHX2 or EPHX1
   Evidence: PMID 11034610
   MetaNetX MNXR103934

55. MAR02565, EC 1.13.11.34
   EPA + O2 → 5(S)-HpEPE  (nucleus)
   Genes: ALOX5
   Evidence: PMID 10617998
   MetaNetX MNXR103921

56. MAR02566, EC 1.14.99.1
   EPA + O2 → 15(R)-HpEPE  (nucleus)
   Genes: PTGS2 or PTGS1
   Evidence: PMID 11034610
   MetaNetX MNXR103923

57. MAR02567
   15(R)-HEPE + H2O ⇌ 15(R)-HpEPE + 2 H+  (nucleus)

58. MAR02568, EC 1.13.11.34
   15(R)-HEPE + O2 → 5(S),6(S)-epoxy-15(R)-HEPE + H2O  (nucleus)
   Genes: ALOX5
   Evidence: PMID 11034610
   MetaNetX MNXR103931

59. MAR02570, EC 1.14.99.1
   EPA + O2 → 15(R)-HpEPE  (endoplasmic reticulum)
   Genes: PTGS2 or PTGS1
   Evidence: PMID 11034610
   MetaNetX MNXR103923

60. MAR02571
   15(R)-HEPE + H2O ⇌ 15(R)-HpEPE + 2 H+  (endoplasmic reticulum)

61. MAR02572, EC 1.13.11.34
   15(R)-HEPE + O2 → 5(S),6(S)-epoxy-15(R)-HEPE + H2O  (endoplasmic reticulum)
   Genes: ALOX5
   Evidence: PMID 11034610
   MetaNetX MNXR103931

62. MAR02573, EC 3.3.2.9, 3.3.2.10
   5(S),6(S)-epoxy-15(R)-HEPE + H2O → 15-epi-lipoxin A5  (endoplasmic reticulum)
   Genes: EPHX2 or EPHX1
   Evidence: PMID 11034610
   MetaNetX MNXR103934

63. MAR02574, EC 3.3.2.9, 3.3.2.10
   5(S),6(S)-epoxy-15(R)-HEPE + H2O → 15-epi-lipoxin B5  (endoplasmic reticulum)
   Genes: EPHX2 or EPHX1
   Evidence: PMID 11034610
   MetaNetX MNXR103933

64. MAR02576, EC 1.14.99.1
   EPA + O2 → 15(R)-HpEPE  (peroxisome)
   Genes: PTGS2 or PTGS1
   Evidence: PMID 11034610
   MetaNetX MNXR103923

65. MAR02577
   15(R)-HEPE + H2O ⇌ 15(R)-HpEPE + 2 H+  (peroxisome)

66. MAR02578, EC 1.13.11.34
   15(R)-HEPE + O2 → 5(S),6(S)-epoxy-15(R)-HEPE + H2O  (peroxisome)
   Genes: ALOX5
   MetaNetX MNXR103931

67. MAR02579, EC 3.3.2.9, 3.3.2.10
   5(S),6(S)-epoxy-15(R)-HEPE + H2O → 15-epi-lipoxin A5  (peroxisome)
   Genes: EPHX2 or EPHX1
   Evidence: PMID 11034610
   MetaNetX MNXR103934

68. MAR02580, EC 3.3.2.9, 3.3.2.10
   5(S),6(S)-epoxy-15(R)-HEPE + H2O → 15-epi-lipoxin B5  (peroxisome)
   Genes: EPHX2 or EPHX1
   Evidence: PMID 11034610
   MetaNetX MNXR103933

69. MAR02581, EC 1.14.99.1
   EPA + H+ + NADPH + 2 O2 → H2O + NADP+ + PGH3  (cytosol)
   Genes: PTGS2 or PTGS1 or TBCB Closed in the default model.

70. MAR02583, EC 5.3.99.3
   PGH3 → prostaglandin E3  (cytosol)
   Genes: PTGES3 or PTGES2 or PTGES
   Evidence: PMID 12234478
   MetaNetX MNXR103930 Closed in the default model.

71. MAR02582, EC 1.14.99.1
   EPA + H+ + NADPH + 2 O2 → H2O + NADP+ + PGH3  (nucleus)
   Genes: PTGS2 or PTGS1 or TBCB Closed in the default model.

72. MAR02584, EC 5.3.99.3
   PGH3 → prostaglandin E3  (nucleus)
   Genes: PTGES3 or PTGES2 or PTGES
   Evidence: PMID 12234478
   MetaNetX MNXR103930 Closed in the default model.

73. MAR02586, EC 1.13.11.34
   (18R)-HEPE + O2 → 5,6-epoxy,(18R)-HEPE + H2O  (cytosol)
   Genes: ALOX5
   MetaNetX MNXR103936

74. MAR02587
   5,12,18R-TriHEPE ⇌ 5,6-epoxy,(18R)-HEPE + H2O  (cytosol)
   Evidence: PMID 11034610
   MetaNetX MNXR103932

75. MAR02588, EC 1.13.11.34
   (18R)-hydroxy-(5Z,8Z,11Z,14Z,16E)-eicosapentaenoic acid + O2 ⇌ 5,6-epoxy,(18R)-HEPE + H2O  (cytosol)
   Genes: ALOX5
   Evidence: PMID 11034610
   MetaNetX MNXR103936